One subsystem of Lactobacillus plantarum strain TMW 1.708 (Tjmoutinho/Lactobacillus), a genome-scale metabolic model of Lactiplantibacillus plantarum: 3 reactions and 4 genes.
The model file names no subsystems; reactions are grouped by the subsystem or pathway that their identifiers have in BiGG, VMH, KEGG or MetaCyc, so a group may be only a fragment of its pathway.

reaction | equation | compartment | EC | gene rule | PMID
1D-myo-Inositol 3-phosphate phosphohydrolase | H2O + Inositol 3-phosphate => Phosphate + L-Inositol | cytosol | 3.1.3.25 | 1590_._471_._peg_._1842 | -
ATP:streptomycin 6-phosphotransferase | ATP + Streptomycin <=> ADP + Streptomycin 6-phosphate | cytosol | 2.7.1.72 | 1590_._471_._peg_._1120 or 1590_._471_._peg_._887 | -
ATP:D-glucose 6-phosphotransferase | ATP + D-Glucose <=> ADP + H+ + D-glucose-6-phosphate | cytosol | 2.7.1.1, 2.7.1.2 | 1590_._471_._peg_._1294 | -

Genes: 1590_._471_._peg_._1842, 1590_._471_._peg_._1120, 1590_._471_._peg_._887, 1590_._471_._peg_._1294

Subsystem: Streptomycin biosynthesis